AGORA2 Salmonella enterica subsp enterica serovar Montevideo str LQC 10: Aminobenzoate degradation
Organism: Salmonella enterica subsp enterica serovar Montevideo str LQC 10
8 reactions and 9 genes.

1. 4 hydroxybenzoate carboxy lyase phenol forming
   4-hydroxybenzoate + H+ <-> CO2 + Phenol  (cytosol)
   Genes: SEEM010_RS41545

2. Aryl dialkyl phosphate hydrolase
   Aryl dialkyl phosphate + H2O <-> Dialkyl phosphate + H+ + Phenol  (cytosol)
   Genes: SEEM010_RS28335 or WP_001530701.1

3. 4-Nitrophenyl phosphate phosphohydrolase, EC 3.1.3.1, 3.1.3.2, 3.1.3.41
   4-nitrophenyl phosphate(2-) + H2O -> H+ + phosphate + 4-Hydroxynitrobenzene, p-Nitrophenol  (cytosol)
   Genes: WP_000985570.1 or WP_000217907.1

4. ATP:anthranilate N-adenylyltransferase
   anthranilate + ATP <-> N-Adenylylanthranilate + Diphosphate  (cytosol)
   Genes: SEEM010_RS42775

5. 4-aminobenzoate,NADPH:oxygen oxidoreductase (1-hydroxylating, decarboxylating)
   4-Aminobenzoate + 2 H+ + NADPH + O2 -> 4-Aminophenol + CO2 + H2O + NADP+  (cytosol)
   Genes: SEEM010_RS32830

6. 4-aminobenzoate,NADH:oxygen oxidoreductase (1-hydroxylating, decarboxylating)
   4-Aminobenzoate + 2 H+ + NADH + O2 -> 4-Aminophenol + CO2 + H2O + NAD+  (cytosol)
   Genes: SEEM010_RS32830

7. Acylamide aminohydrolase, EC 3.5.1.4
   Benzamide + H2O -> benzoate + Ammonium  (cytosol)
   Genes: SEEM010_RS27785

8. Dihydrophloroglucinol hydrolase
   Dihydrophloroglucinol + H2O <-> 3-Hydroxy-5-oxohexanoate + H+  (cytosol)
   Genes: SEEM010_RS43525